Path2Models BMID000000142786: Pyrimidine metabolism
Organism: Mycoplasma hyorhinis SK76
25 reactions and 24 genes.
The model assigns no subsystems; reactions are grouped by the KEGG pathway of their KEGG reaction, so a group may be only a fragment of its pathway. Arrows are two-way because the pipeline did not curate directions.

1. ATP:UMP phosphotransferase (MNXR56029_i), EC 2.7.4.14, 2.7.4.22, 2.7.4.25, 2.7.4.4
   UDP + ADP <-> ATP + UMP(2-)  (intracellular)
   Genes: MOS_689 or MOS_076
   KEGG R00158

2. UMP:diphosphate phospho-alpha-D-ribosyltransferase (MNXR56037_i), EC 2.4.2.9
   uracil + 5-phosphoribosyl diphosphate <-> diphosphate(3-) + UMP(2-)  (intracellular)
   Genes: MOS_650
   KEGG R00966

3. UTP:RNA uridylyltransferase (MNXR59158_i), EC 2.7.7.48, 2.7.7.52, 2.7.7.6
   diphosphate(3-) + A 3'-phosphopolynucleotide <-> UTP (3-) + A 3'-phosphopolynucleotide  (intracellular)
   Genes: MOS_063 or MOS_064 or MOS_423
   KEGG R00443

4. CTP:RNA cytidylyltransferase (DNA-directed) (MNXR59157_i), EC 2.7.7.48, 2.7.7.6
   A 3'-phosphopolynucleotide + CTP(3-) <-> diphosphate(3-) + A 3'-phosphopolynucleotide  (intracellular)
   Genes: MOS_063 or MOS_064 or MOS_423
   KEGG R00442

5. Deoxycytidine triphosphate:DNA deoxynucleotidyltransferase (DNA-directed) (MNXR14584_i), EC 2.7.7.7
   diphosphate(3-) + DNA <-> dCTP(3-) + DNA  (intracellular)
   Genes: MOS_002 or MOS_060 or MOS_113 or MOS_117 or MOS_550 or MOS_551 or MOS_686
   KEGG R00377

6. deoxythymidine triphosphate:DNA deoxynucleotidyltransferase (DNA-directed) (MNXR14585_i), EC 2.7.7.7
   diphosphate(3-) + DNA <-> dTTP(3-) + DNA  (intracellular)
   Genes: MOS_002 or MOS_060 or MOS_113 or MOS_117 or MOS_550 or MOS_551 or MOS_686
   KEGG R00378

7. UTP:ammonia ligase (ADP-forming) (MNXR1317_i), EC 6.3.4.2
   2 H(+) + CTP(3-) + ADP + phosphate <-> UTP (3-) + NH4(+) + ATP  (intracellular)
   Genes: MOS_304
   KEGG R00571

8. Cytidine aminohydrolase (MNXR1374_i), EC 3.5.4.5
   H(+) + H2O + cytidine <-> NH4(+) + uridine  (intracellular)
   Genes: MOS_350
   KEGG R01878

9. dCMP aminohydrolase (MNXR1461_i), EC 3.5.4.12, 3.5.4.14
   H(+) + H2O + dCMP(2-) <-> NH4(+) + dUMP  (intracellular)
   Genes: MOS_656
   KEGG R01663

10. ATP:dUMP phosphotransferase (MNXR56041_i), EC 2.7.4.14, 2.7.4.22, 2.7.4.25, 2.7.4.4, 2.7.4.9, 2.7.4.-
   dUDP + ADP <-> dUMP + ATP  (intracellular)
   Genes: MOS_116
   KEGG R02098

11. ATP:deoxyuridine 5'-phosphotransferase (MNXR1812_i), EC 2.7.1.21, 2.7.1.76
   H(+) + dUMP + ADP <-> ATP + 2'-deoxyuridine  (intracellular)
   Genes: MOS_705
   KEGG R02099

12. Deoxycytidine aminohydrolase (MNXR1478_i), EC 3.5.4.14, 3.5.4.5
   H(+) + H2O + 2'-deoxycytidine <-> NH4(+) + 2'-deoxyuridine  (intracellular)
   Genes: MOS_350
   KEGG R02485

13. deoxyuridine:orthophosphate 2-deoxy-D-ribosyltransferase (MNXR1813_i), EC 2.4.2.1, 2.4.2.2, 2.4.2.23, 2.4.2.4
   2'-deoxyuridine + phosphate <-> uracil + 2-deoxy-alpha-D-ribose 1-phosphate(2-)  (intracellular)
   Genes: MOS_653
   KEGG R02484

14. 5,10-Methylenetetrahydrofolate:dUMP C-methyltransferase (MNXR5095_i), EC 2.1.1.45
   (6R)-5,10-methylenetetrahydrofolate + dUMP <-> dTMP + dihydrofolate(2-)  (intracellular)
   Genes: MOS_765
   KEGG R02101

15. ATP:dTMP phosphotransferase (MNXR55303_i), EC 2.7.4.12, 2.7.4.9
   dTDP + ADP <-> dTMP + ATP  (intracellular)
   Genes: MOS_116
   KEGG R02094

16. ATP:thymidine 5'-phosphotransferase (MNXR5091_i), EC 2.7.1.21
   H(+) + dTMP + ADP <-> ATP + thymidine  (intracellular)
   Genes: MOS_705
   KEGG R01567

17. UTP:L-glutamine amido-ligase (ADP-forming) (MNXR32700_i), EC 6.3.4.2
   2 H(+) + CTP(3-) + ADP + L-glutamate + phosphate <-> UTP (3-) + H2O + ATP + L-glutamine zwitterion  (intracellular)
   Genes: MOS_304
   KEGG R00573

18. ATP:CMP phosphotransferase (MNXR55182_i), EC 2.7.4.14, 2.7.4.25, 2.7.4.3
   CDP + ADP <-> ATP + CMP  (intracellular)
   Genes: MOS_076
   KEGG R00512

19. Cytidine:orthophosphate alpha-D-ribosyltransferase (MNXR4547_i), EC 2.4.2.2
   cytidine + phosphate <-> alpha-D-ribose 1-phosphate(2-) + cytosine  (intracellular)
   Genes: MOS_652
   KEGG R02296

20. Cytidine ribohydrolase (MNXR57736_i), EC 3.2.2.1, 3.2.2.3, 3.2.2.8
   H2O + cytidine <-> beta-D-ribose + cytosine  (intracellular)
   Genes: MOS_652
   KEGG R02137

21. 2'-Deoxyuridine 5'-diphosphate:oxidized-thioredoxin 2'-oxidoreductase (MNXR55892_i), EC 1.17.4.1
   thioredoxin + UDP <-> thioredoxin disulfide + H2O + dUDP  (intracellular)
   Genes: MOS_766 or MOS_768
   KEGG R02018

22. NADPH:oxidized-thioredoxin oxidoreductase (MNXR5117_i), EC 1.6.4.5, 1.8.1.9
   H(+) + thioredoxin disulfide + NADPH <-> thioredoxin + NADP(+)  (intracellular)
   Genes: MOS_498
   KEGG R02016

23. 2'-Deoxycytidine diphosphate:oxidized-thioredoxin 2'-oxidoreductase (MNXR55890_i), EC 1.17.4.1
   thioredoxin + CDP <-> thioredoxin disulfide + H2O + dCDP  (intracellular)
   Genes: MOS_766 or MOS_768
   KEGG R02024

24. ATP:dCMP phosphotransferase (MNXR55188_i), EC 2.7.4.14, 2.7.4.25, 2.7.4.-
   dCDP + ADP <-> dCMP(2-) + ATP  (intracellular)
   Genes: MOS_076
   KEGG R01665

25. dCDP nucleotidohydrolase (MNXR55753_i), EC 3.6.1.12, 3.6.1.15, 3.6.1.19, 3.6.1.6, 3.6.1.9
   H2O + dCDP <-> H(+) + dCMP(2-) + phosphate  (intracellular)
   Genes: MOS_076
   KEGG R01667

Genes: MOS_766, MOS_768, MOS_689, MOS_076, MOS_063, MOS_064, MOS_423, MOS_304, MOS_650, MOS_350, MOS_652, MOS_498, MOS_002, MOS_060, MOS_113, MOS_117, MOS_550, MOS_551, MOS_686, MOS_656, MOS_116, MOS_705, MOS_653, MOS_765